One subsystem of Core_model_1_0_0_alpha (Subasree514/Flux_Simulations), a genome-scale metabolic model of an organism or community that the file does not name: 3 reactions.

- Pi + STARCH -> GLC-1-P in the plastid. RXN-1826:starch phosphorylase (EC 2.4.1.1), no gene assigned.
- 2 STARCH + H2O -> MALTOSE in the plastid. RXN-1827:NIL (EC 3.2.1.2), no gene assigned.
- MALTOSE + H2O -> 2 beta-D-Glucose in the plastid. RXN-2141:NIL (EC 3.2.1.20), no gene assigned.

Subsystem: starchdegradation